iYL1228 strain model KP12782: Alanine and Aspartate Metabolism
Organism: Klebsiella pneumoniae strain KP12782
8 reactions and 10 genes.

reaction | equation | compartment | EC | gene rule | PMID
Alanine racemase | L-Alanine ⇌ D-Alanine | cytosol | 5.1.1.1 | alr or alr | -
L-asparaginase | L-Asparagine + H2O → L-Aspartate + Ammonium | periplasm | 3.5.1.1, 3.5.1.38, 3.5.5.4 | KPN_01165 | -
Valine-pyruvate aminotransferase | 3-Methyl-2-oxobutanoate + L-Alanine → Pyruvate + L-Valine | cytosol | 2.6.1.66 | avtA | -
L-asparaginase | L-Asparagine + H2O → L-Aspartate + Ammonium | cytosol | 3.5.1.1, 3.5.1.38, 3.5.5.4 | ansA or ybiK | -
Asparagine synthase (glutamine-hydrolysing) | L-Aspartate + ATP C10H12N5O13P3 + L-Glutamine + H2O → AMP C10H12N5O7P + L-Asparagine + L-Glutamate + H+ + Diphosphate | cytosol | 6.3.5.4 | asnB | -
Aspartate transaminase | 2-Oxoglutarate + L-Aspartate ⇌ L-Glutamate + Oxaloacetate | cytosol | 2.6.1.1 | ybdL or aspC | -
Asparagine synthetase | L-Aspartate + ATP C10H12N5O13P3 + Ammonium → AMP C10H12N5O7P + L-Asparagine + H+ + Diphosphate | cytosol | 6.3.1.1, 6.3.5.4 | asnA | -
L-aspartase | L-Aspartate → Fumarate + Ammonium | cytosol | 4.3.1.1 | aspA | -